Glycerophospholipid Metabolism in Escherichia coli str. K-12 substr. MG1655 (part 1 of 2)
Subsystem of succinateaerobicNH4 (SBRG/MetPath), a genome-scale metabolic model of Escherichia coli str. K-12 substr. MG1655. It holds 246 reactions and 24 genes.

1. Acyl-(acyl carrier protein):phosphate acyltransferase (C12:0)
   Dodecanoyl-ACP (n-C12:0ACP) + H+ + Phosphate → Acyl carrier protein + Dodecanoly-phosphate (n-C12:0)  (cytosol)
   Genes: acpP and plsX

2. Acyl-phosphate:glycerol-3-phosphate acyltransferase (C12:0)
   Dodecanoly-phosphate (n-C12:0) + Glycerol 3-phosphate → 1-dodecanoyl-sn-glycerol 3-phosphate + H+ + Phosphate  (cytosol)
   Genes: plsY

3. 1-tetradecanoyl-sn-glycerol 3-phosphate O-acyltransferase (n-C12:0), EC 2.3.1.51
   1-dodecanoyl-sn-glycerol 3-phosphate + Dodecanoyl-ACP (n-C12:0ACP) → Acyl carrier protein + 1,2-didodecanoyl-sn-glycerol 3-phosphate  (cytosol)
   Genes: plsC

4. CDP-diacylglycerol synthetase (n-C12:0), EC 2.7.7.41
   CTP + H+ + 1,2-didodecanoyl-sn-glycerol 3-phosphate → CDP-1,2-didodecanoylglycerol + Diphosphate  (cytosol)
   Genes: cdsA

5. CDP-Diacylglycerol pyrophostatase (n-C12:0), EC 3.6.1.26
   CDP-1,2-didodecanoylglycerol + H2O → CMP + 2 H+ + 1,2-didodecanoyl-sn-glycerol 3-phosphate  (cytosol)
   Genes: cdh

6. Phosphatidate phosphatase (n-C12:0)
   H2O + 1,2-didodecanoyl-sn-glycerol 3-phosphate → 1,2-Diacyl-sn-glycerol (didodecanoyl, n-C12:0) + Phosphate  (cytosol)
   Genes: pgpB

7. Diacylglycerol kinase (n-C12:0)
   1,2-Diacyl-sn-glycerol (didodecanoyl, n-C12:0) + ATP → ADP + H+ + 1,2-didodecanoyl-sn-glycerol 3-phosphate  (cytosol)
   Genes: dgkA

8. Phosphatidylglycerol synthase (n-C12:0), EC 2.7.8.5
   CDP-1,2-didodecanoylglycerol + Glycerol 3-phosphate → CMP + H+ + Phosphatidylglycerophosphate (didodecanoyl, n-C12:0)  (cytosol)
   Genes: pgsA

9. Phosphatidylglycerol phosphate phosphatase (n-C14:0), EC 3.1.3.27
   H2O + Phosphatidylglycerophosphate (didodecanoyl, n-C12:0) → Phosphatidylglycerol (didodecanoyl, n-C12:0) + Phosphate  (cytosol)
   Genes: pgpB or pgpA

10. Lysophospholipase L2 (acyltransferase, 2-acyl-glycerophosphoethanolamine, n-C12:0)
   2-Acyl-sn-glycero-3-phosphoethanolamine (n-C12:0) + Phosphatidylglycerol (didodecanoyl, n-C12:0) → Acyl phosphatidylglycerol (n-C12:0) + Sn-Glycero-3-phosphoethanolamine  (cytosol)
   Genes: pldB

11. Glycerophosphodiester phosphodiesterase (Glycerophosphoethanolamine), EC 3.1.4.2, 3.1.4.46
   Sn-Glycero-3-phosphoethanolamine + H2O → Ethanolamine + Glycerol 3-phosphate + H+  (cytosol)
   Genes: ugpQ

12. Acyl-phosphate:glycerol-3-phosphate acyltransferase (C14:0)
   Glycerol 3-phosphate + Tetradecanoyl-phosphate (n-C14:0) → 1-tetradecanoyl-sn-glycerol 3-phosphate + H+ + Phosphate  (cytosol)
   Genes: plsY

13. 1-tetradecanoyl-sn-glycerol 3-phosphate O-acyltransferase (n-C14:0), EC 2.3.1.51
   1-tetradecanoyl-sn-glycerol 3-phosphate + Myristoyl-ACP (n-C14:0ACP) → Acyl carrier protein + 1,2-ditetradecanoyl-sn-glycerol 3-phosphate  (cytosol)
   Genes: plsC

14. CDP-diacylglycerol synthetase (n-C14:0), EC 2.7.7.41
   CTP + H+ + 1,2-ditetradecanoyl-sn-glycerol 3-phosphate → CDP-1,2-ditetradecanoylglycerol + Diphosphate  (cytosol)
   Genes: cdsA

15. CDP-Diacylglycerol pyrophostatase (n-C14:0), EC 3.6.1.26
   CDP-1,2-ditetradecanoylglycerol + H2O → CMP + 2 H+ + 1,2-ditetradecanoyl-sn-glycerol 3-phosphate  (cytosol)
   Genes: cdh

16. Phosphatidate phosphatase (n-C14:0)
   H2O + 1,2-ditetradecanoyl-sn-glycerol 3-phosphate → 1,2-Diacyl-sn-glycerol (ditetradecanoyl, n-C14:0) + Phosphate  (cytosol)
   Genes: pgpB

17. Diacylglycerol kinase (n-C14:0)
   1,2-Diacyl-sn-glycerol (ditetradecanoyl, n-C14:0) + ATP → ADP + H+ + 1,2-ditetradecanoyl-sn-glycerol 3-phosphate  (cytosol)
   Genes: dgkA

18. Phosphatidylglycerol synthase (n-C14:0)
   CDP-1,2-ditetradecanoylglycerol + Glycerol 3-phosphate → CMP + H+ + Phosphatidylglycerophosphate (ditetradecanoyl, n-C14:0)  (cytosol)
   Genes: pgsA

19. Phosphatidylglycerol phosphate phosphatase (n-C14:0)
   H2O + Phosphatidylglycerophosphate (ditetradecanoyl, n-C14:0) → Phosphatidylglycerol (ditetradecanoyl, n-C14:0) + Phosphate  (cytosol)
   Genes: pgpB or pgpA

20. Lysophospholipase L2 (acyltransferase, 2-acyl-glycerophosphoethanolamine, n-C14:0)
   2-Acyl-sn-glycero-3-phosphoethanolamine (n-C14:0) + Phosphatidylglycerol (ditetradecanoyl, n-C14:0) → Acyl phosphatidylglycerol (n-C14:0) + Sn-Glycero-3-phosphoethanolamine  (cytosol)
   Genes: pldB

21. Lysophospholipase L2 (acyltransferase, 2-acyl-glycerophosphoglycerol, n-C14:0)
   2-Acyl-sn-glycero-3-phosphoglycerol (n-C14:0) + Phosphatidylglycerol (ditetradecanoyl, n-C14:0) → Acyl phosphatidylglycerol (n-C14:0) + Glycerophosphoglycerol  (cytosol)
   Genes: pldB

22. Glycerophosphodiester phosphodiesterase (Glycerophosphoglycerol), EC 3.1.4.46
   Glycerophosphoglycerol + H2O → Glycerol + Glycerol 3-phosphate + H+  (cytosol)
   Genes: ugpQ

23. Acyl-phosphate:glycerol-3-phosphate acyltransferase (C14:1)
   Glycerol 3-phosphate + Tetradecanoyl-phosphate (n-C14:1) → 1-tetradec-7-enoyl-sn-glycerol 3-phosphate + H+ + Phosphate  (cytosol)
   Genes: plsY

24. 1-tetradec-7-enoyl-sn-glycerol 3-phosphate O-acyltransferase (n-C14:1), EC 2.3.1.51
   1-tetradec-7-enoyl-sn-glycerol 3-phosphate + Cis-tetradec-7-enoyl-[acyl-carrier protein] (n-C14:1) → Acyl carrier protein + 1,2-ditetradec-7-enoyl-sn-glycerol 3-phosphate  (cytosol)
   Genes: plsC

25. CDP-diacylglycerol synthetase (n-C14:1), EC 2.7.7.41
   CTP + H+ + 1,2-ditetradec-7-enoyl-sn-glycerol 3-phosphate → CDP-1,2-ditetradec-7-enoylglycerol + Diphosphate  (cytosol)
   Genes: cdsA

26. CDP-Diacylglycerol pyrophostatase (n-C14:1), EC 3.6.1.26
   CDP-1,2-ditetradec-7-enoylglycerol + H2O → CMP + 2 H+ + 1,2-ditetradec-7-enoyl-sn-glycerol 3-phosphate  (cytosol)
   Genes: cdh

27. Phosphatidate phosphatase (n-C14:1)
   H2O + 1,2-ditetradec-7-enoyl-sn-glycerol 3-phosphate → 1,2-Diacyl-sn-glycerol (ditetradec-7-enoyl, n-C14:1) + Phosphate  (cytosol)
   Genes: pgpB

28. Diacylglycerol kinase (n-C14:1)
   1,2-Diacyl-sn-glycerol (ditetradec-7-enoyl, n-C14:1) + ATP → ADP + H+ + 1,2-ditetradec-7-enoyl-sn-glycerol 3-phosphate  (cytosol)
   Genes: dgkA

29. Phosphatidylglycerol synthase (n-C14:1)
   CDP-1,2-ditetradec-7-enoylglycerol + Glycerol 3-phosphate → CMP + H+ + Phosphatidylglycerophosphate (ditetradec-7-enoyl, n-C14:1)  (cytosol)
   Genes: pgsA

30. Phosphatidylglycerol phosphate phosphatase (n-C14:1)
   H2O + Phosphatidylglycerophosphate (ditetradec-7-enoyl, n-C14:1) → Phosphatidylglycerol (ditetradec-7-enoyl, n-C14:1) + Phosphate  (cytosol)
   Genes: pgpB or pgpA

31. Lysophospholipase L2 (acyltransferase, 2-acyl-glycerophosphoethanolamine, n-C14:1)
   2-Acyl-sn-glycero-3-phosphoethanolamine (n-C14:1) + Phosphatidylglycerol (ditetradec-7-enoyl, n-C14:1) → Acyl phosphatidylglycerol (n-C14:1) + Sn-Glycero-3-phosphoethanolamine  (cytosol)
   Genes: pldB

32. Lysophospholipase L2 (acyltransferase, 2-acyl-glycerophosphoglycerol, n-C14:1)
   2-Acyl-sn-glycero-3-phosphoglycerol (n-C14:1) + Phosphatidylglycerol (ditetradec-7-enoyl, n-C14:1) → Acyl phosphatidylglycerol (n-C14:1) + Glycerophosphoglycerol  (cytosol)
   Genes: pldB

33. Phosphatidylserine syntase (n-C14:1)
   CDP-1,2-ditetradec-7-enoylglycerol + L-Serine → CMP + H+ + Phosphatidylserine (ditetradec-7-enoyl, n-C14:1)  (cytosol)
   Genes: pssA

34. Phosphatidylserine decarboxylase (n-C14:1)
   H+ + Phosphatidylserine (ditetradec-7-enoyl, n-C14:1) → CO2 + Phosphatidylethanolamine (ditetradec-7-enoyl, n-C14:1)  (cytosol)
   Genes: psd

35. Acyl-phosphate:glycerol-3-phosphate acyltransferase (C16:0)
   Glycerol 3-phosphate + Hexadecanoyl-phosphate (n-C16:0) → 1-hexadecanoyl-sn-glycerol 3-phosphate + H+ + Phosphate  (cytosol)
   Genes: plsY

36. 1-hexadecanoyl-sn-glycerol 3-phosphate O-acyltransferase (n-C16:0), EC 2.3.1.51
   1-hexadecanoyl-sn-glycerol 3-phosphate + Palmitoyl-ACP (n-C16:0ACP) → Acyl carrier protein + 1,2-dihexadecanoyl-sn-glycerol 3-phosphate  (cytosol)
   Genes: plsC

37. CDP-diacylglycerol synthetase (n-C16:0), EC 2.7.7.41
   CTP + H+ + 1,2-dihexadecanoyl-sn-glycerol 3-phosphate → CDP-1,2-dihexadecanoylglycerol + Diphosphate  (cytosol)
   Genes: cdsA

38. CDP-Diacylglycerol pyrophostatase (n-C16:0), EC 3.6.1.26
   CDP-1,2-dihexadecanoylglycerol + H2O → CMP + 2 H+ + 1,2-dihexadecanoyl-sn-glycerol 3-phosphate  (cytosol)
   Genes: cdh

39. Phosphatidate phosphatase (n-C16:0), EC 3.1.3.4
   H2O + 1,2-dihexadecanoyl-sn-glycerol 3-phosphate → 1,2-Diacyl-sn-glycerol (dihexadecanoyl, n-C16:0) + Phosphate  (cytosol)
   Genes: pgpB

40. Diacylglycerol kinase (n-C16:0), EC 2.7.1.107
   1,2-Diacyl-sn-glycerol (dihexadecanoyl, n-C16:0) + ATP → ADP + H+ + 1,2-dihexadecanoyl-sn-glycerol 3-phosphate  (cytosol)
   Genes: dgkA

41. Phosphatidylglycerol synthase (n-C16:0), EC 2.7.8.5
   CDP-1,2-dihexadecanoylglycerol + Glycerol 3-phosphate → CMP + H+ + Phosphatidylglycerophosphate (dihexadecanoyl, n-C16:0)  (cytosol)
   Genes: pgsA

42. Phosphatidylglycerol phosphate phosphatase (n-C16:0), EC 3.1.3.27
   H2O + Phosphatidylglycerophosphate (dihexadecanoyl, n-C16:0) → Phosphatidylglycerol (dihexadecanoyl, n-C16:0) + Phosphate  (cytosol)
   Genes: pgpA or pgpB

43. Lysophospholipase L2 (acyltransferase, 2-acyl-glycerophosphoethanolamine, n-C16:0)
   2-Acyl-sn-glycero-3-phosphoethanolamine (n-C16:0) + Phosphatidylglycerol (dihexadecanoyl, n-C16:0) → Acyl phosphatidylglycerol (n-C16:0) + Sn-Glycero-3-phosphoethanolamine  (cytosol)
   Genes: pldB

44. Lysophospholipase L2 (acyltransferase, 2-acyl-glycerophosphoglycerol, n-C16:0)
   2-Acyl-sn-glycero-3-phosphoglycerol (n-C16:0) + Phosphatidylglycerol (dihexadecanoyl, n-C16:0) → Acyl phosphatidylglycerol (n-C16:0) + Glycerophosphoglycerol  (cytosol)
   Genes: pldB

45. Phosphatidylserine syntase (n-C16:0), EC 2.7.8.8
   CDP-1,2-dihexadecanoylglycerol + L-Serine → CMP + H+ + Phosphatidylserine (dihexadecanoyl, n-C16:0)  (cytosol)
   Genes: pssA

46. Phosphatidylserine decarboxylase (n-C16:0), EC 4.1.1.65
   H+ + Phosphatidylserine (dihexadecanoyl, n-C16:0) → CO2 + Phosphatidylethanolamine (dihexadecanoyl, n-C16:0)  (cytosol)
   Genes: psd

47. Acyl-phosphate:glycerol-3-phosphate acyltransferase (C16:1)
   Glycerol 3-phosphate + Hexadecanoyl-phosphate (n-C16:1) → 1-hexadec-9-enoyl-sn-glycerol 3-phosphate + H+ + Phosphate  (cytosol)
   Genes: plsY

48. 1-hexadec-7-enoyl-sn-glycerol 3-phosphate O-acyltransferase (n-C16:1), EC 2.3.1.51
   1-hexadec-9-enoyl-sn-glycerol 3-phosphate + Cis-hexadec-9-enoyl-[acyl-carrier protein] (n-C16:1) → Acyl carrier protein + 1,2-dihexadec-9-enoyl-sn-glycerol 3-phosphate  (cytosol)
   Genes: plsC

49. CDP-diacylglycerol synthetase (n-C16:1), EC 2.7.7.41
   CTP + H+ + 1,2-dihexadec-9-enoyl-sn-glycerol 3-phosphate → CDP-1,2-dihexadec-9-enoylglycerol + Diphosphate  (cytosol)
   Genes: cdsA

50. CDP-Diacylglycerol pyrophostatase (n-C16:1), EC 3.6.1.26
   CDP-1,2-dihexadec-9-enoylglycerol + H2O → CMP + 2 H+ + 1,2-dihexadec-9-enoyl-sn-glycerol 3-phosphate  (cytosol)
   Genes: cdh

51. Phosphatidate phosphatase (n-C16:1)
   H2O + 1,2-dihexadec-9-enoyl-sn-glycerol 3-phosphate → 1,2-Diacyl-sn-glycerol (dihexadec-9-enoyl, n-C16:1) + Phosphate  (cytosol)
   Genes: pgpB

52. Diacylglycerol kinase (n-C16:1)
   1,2-Diacyl-sn-glycerol (dihexadec-9-enoyl, n-C16:1) + ATP → ADP + H+ + 1,2-dihexadec-9-enoyl-sn-glycerol 3-phosphate  (cytosol)
   Genes: dgkA

53. Phosphatidylglycerol synthase (n-C16:1), EC 2.7.8.5
   CDP-1,2-dihexadec-9-enoylglycerol + Glycerol 3-phosphate → CMP + H+ + Phosphatidylglycerophosphate (dihexadec-9-enoyl, n-C16:1)  (cytosol)
   Genes: pgsA

54. Phosphatidylglycerol phosphate phosphatase (n-C16:1), EC 3.1.3.27
   H2O + Phosphatidylglycerophosphate (dihexadec-9-enoyl, n-C16:1) → Phosphatidylglycerol (dihexadec-9-enoyl, n-C16:1) + Phosphate  (cytosol)
   Genes: pgpB or pgpA

55. Cyclopropane fatty acid synthase (Phosphatidylglycerol, n-C16:0), EC 2.1.1.79
   2 S-Adenosyl-L-methionine + Phosphatidylglycerol (dihexadec-9-enoyl, n-C16:1) → 2 S-Adenosyl-L-homocysteine + Cyclopropane phosphatidylglycerol (dihexadec-9,10-cyclo-anoyl, n-C16:0 cyclo) + 2 H+  (cytosol)
   Genes: cfa

56. Lysophospholipase L2 (acyltransferase, 2-acyl-glycerophosphoethanolamine, n-C16:1)
   2-Acyl-sn-glycero-3-phosphoethanolamine (n-C16:1) + Phosphatidylglycerol (dihexadec-9-enoyl, n-C16:1) → Acyl phosphatidylglycerol (n-C16:1) + Sn-Glycero-3-phosphoethanolamine  (cytosol)
   Genes: pldB

57. Lysophospholipase L2 (acyltransferase, 2-acyl-glycerophosphoglycerol, n-C16:1)
   2-Acyl-sn-glycero-3-phosphoglycerol (n-C16:1) + Phosphatidylglycerol (dihexadec-9-enoyl, n-C16:1) → Acyl phosphatidylglycerol (n-C16:1) + Glycerophosphoglycerol  (cytosol)
   Genes: pldB

58. Phosphatidylserine syntase (n-C16:1), EC 2.7.8.8
   CDP-1,2-dihexadec-9-enoylglycerol + L-Serine → CMP + H+ + Phosphatidylserine (dihexadec-9-enoyl, n-C16:1)  (cytosol)
   Genes: pssA

59. Phosphatidylserine decarboxylase (n-C16:1), EC 4.1.1.65
   H+ + Phosphatidylserine (dihexadec-9-enoyl, n-C16:1) → CO2 + Phosphatidylethanolamine (dihexadec-9enoyl, n-C16:1)  (cytosol)
   Genes: psd

60. Cyclopropane fatty acid synthase (Phosphatidylethanolamine, n-C16:0), EC 2.1.1.79
   2 S-Adenosyl-L-methionine + Phosphatidylethanolamine (dihexadec-9enoyl, n-C16:1) → 2 S-Adenosyl-L-homocysteine + Cyclopropane phosphatidylethanolamine (dihexadec-9,10-cyclo-anoyl, n-C16:0 cyclo) + 2 H+  (cytosol)
   Genes: cfa

61. Acyl-phosphate:glycerol-3-phosphate acyltransferase (C18:0)
   Glycerol 3-phosphate + Octadecanoyl-phosphate (n-C18:0) → 1-octadecanoyl-sn-glycerol 3-phosphate + H+ + Phosphate  (cytosol)
   Genes: plsY

62. 1-octadecanoyl-sn-glycerol 3-phosphate O-acyltransferase (n-C18:0), EC 2.3.1.51
   1-octadecanoyl-sn-glycerol 3-phosphate + Octadecanoyl-ACP (n-C18:0ACP) → Acyl carrier protein + 1,2-dioctadecanoyl-sn-glycerol 3-phosphate  (cytosol)
   Genes: plsC

63. CDP-diacylglycerol synthetase (n-C18:0), EC 2.7.7.41
   CTP + H+ + 1,2-dioctadecanoyl-sn-glycerol 3-phosphate → CDP-1,2-dioctadecanoylglycerol + Diphosphate  (cytosol)
   Genes: cdsA

64. CDP-Diacylglycerol pyrophostatase (n-C18:0), EC 3.6.1.26
   CDP-1,2-dioctadecanoylglycerol + H2O → CMP + 2 H+ + 1,2-dioctadecanoyl-sn-glycerol 3-phosphate  (cytosol)
   Genes: cdh

65. Phosphatidate phosphatase (n-C18:0)
   H2O + 1,2-dioctadecanoyl-sn-glycerol 3-phosphate → 1,2-Diacyl-sn-glycerol (dioctadecanoyl, n-C18:0) + Phosphate  (cytosol)
   Genes: pgpB

66. Diacylglycerol kinase (n-C18:0)
   1,2-Diacyl-sn-glycerol (dioctadecanoyl, n-C18:0) + ATP → ADP + H+ + 1,2-dioctadecanoyl-sn-glycerol 3-phosphate  (cytosol)
   Genes: dgkA

67. Phosphatidylglycerol synthase (n-C18:0), EC 2.7.8.5
   CDP-1,2-dioctadecanoylglycerol + Glycerol 3-phosphate → CMP + H+ + Phosphatidylglycerophosphate (dioctadecanoyl, n-C18:0)  (cytosol)
   Genes: pgsA

68. Phosphatidylglycerol phosphate phosphatase (n-C18:0), EC 3.1.3.27
   H2O + Phosphatidylglycerophosphate (dioctadecanoyl, n-C18:0) → Phosphatidylglycerol (dioctadecanoyl, n-C18:0) + Phosphate  (cytosol)
   Genes: pgpA or pgpB

69. Lysophospholipase L2 (acyltransferase, 2-acyl-glycerophosphoethanolamine, n-C18:0)
   2-Acyl-sn-glycero-3-phosphoethanolamine (n-C18:0) + Phosphatidylglycerol (dioctadecanoyl, n-C18:0) → Acyl phosphatidylglycerol (n-C18:0) + Sn-Glycero-3-phosphoethanolamine  (cytosol)
   Genes: pldB

70. Lysophospholipase L2 (acyltransferase, 2-acyl-glycerophosphoglycerol, n-C18:0)
   2-Acyl-sn-glycero-3-phosphoglycerol (n-C18:0) + Phosphatidylglycerol (dioctadecanoyl, n-C18:0) → Acyl phosphatidylglycerol (n-C18:0) + Glycerophosphoglycerol  (cytosol)
   Genes: pldB

71. Phosphatidylserine syntase (n-C18:0), EC 2.7.8.8
   CDP-1,2-dioctadecanoylglycerol + L-Serine → CMP + H+ + Phosphatidylserine (dioctadecanoyl, n-C18:0)  (cytosol)
   Genes: pssA

72. Phosphatidylserine decarboxylase (n-C18:0), EC 4.1.1.65
   H+ + Phosphatidylserine (dioctadecanoyl, n-C18:0) → CO2 + Phosphatidylethanolamine (dioctadecanoyl, n-C18:0)  (cytosol)
   Genes: psd

73. Acyl-phosphate:glycerol-3-phosphate acyltransferase (C18:1)
   Glycerol 3-phosphate + Octadecanoyl-phosphate (n-C18:1) → 1-octadec-11-enoyl-sn-glycerol 3-phosphate + H+ + Phosphate  (cytosol)
   Genes: plsY

74. 1-octadec-7-enoyl-sn-glycerol 3-phosphate O-acyltransferase (n-C18:1), EC 2.3.1.51
   1-octadec-11-enoyl-sn-glycerol 3-phosphate + Cis-octadec-11-enoyl-[acyl-carrier protein] (n-C18:1) → Acyl carrier protein + 1,2-dioctadec-11-enoyl-sn-glycerol 3-phosphate  (cytosol)
   Genes: plsC

75. CDP-diacylglycerol synthetase (n-C18:1), EC 2.7.7.41
   CTP + H+ + 1,2-dioctadec-11-enoyl-sn-glycerol 3-phosphate → CDP-1,2-dioctadec-11-enoylglycerol + Diphosphate  (cytosol)
   Genes: cdsA

76. CDP-Diacylglycerol pyrophostatase (n-C18:1), EC 3.6.1.26
   CDP-1,2-dioctadec-11-enoylglycerol + H2O → CMP + 2 H+ + 1,2-dioctadec-11-enoyl-sn-glycerol 3-phosphate  (cytosol)
   Genes: cdh

77. Phosphatidate phosphatase (n-C18:1)
   H2O + 1,2-dioctadec-11-enoyl-sn-glycerol 3-phosphate → 1,2-Diacyl-sn-glycerol (dioctadec-11-enoyl, n-C18:1) + Phosphate  (cytosol)
   Genes: pgpB

78. Diacylglycerol kinase (n-C18:1)
   1,2-Diacyl-sn-glycerol (dioctadec-11-enoyl, n-C18:1) + ATP → ADP + H+ + 1,2-dioctadec-11-enoyl-sn-glycerol 3-phosphate  (cytosol)
   Genes: dgkA

79. Phosphatidylglycerol synthase (n-C18:1), EC 2.7.8.5
   CDP-1,2-dioctadec-11-enoylglycerol + Glycerol 3-phosphate → CMP + H+ + Phosphatidylglycerophosphate (dioctadec-11-enoyl, n-C18:1)  (cytosol)
   Genes: pgsA

80. Phosphatidylglycerol phosphate phosphatase (n-C18:1), EC 3.1.3.27
   H2O + Phosphatidylglycerophosphate (dioctadec-11-enoyl, n-C18:1) → Phosphatidylglycerol (dioctadec-11-enoyl, n-C18:1) + Phosphate  (cytosol)
   Genes: pgpB or pgpA

81. Cyclopropane fatty acid synthase (Phosphatidylglycerol, n-C18:0), EC 2.1.1.79
   2 S-Adenosyl-L-methionine + Phosphatidylglycerol (dioctadec-11-enoyl, n-C18:1) → 2 S-Adenosyl-L-homocysteine + Cyclopropane phosphatidylglycerol (dioctadec-11,12-cyclo-anoyl, n-C18:0 cyclo) + 2 H+  (cytosol)
   Genes: cfa

82. Lysophospholipase L2 (acyltransferase, 2-acyl-glycerophosphoethanolamine, n-C18:1)
   2-Acyl-sn-glycero-3-phosphoethanolamine (n-C18:1) + Phosphatidylglycerol (dioctadec-11-enoyl, n-C18:1) → Acyl phosphatidylglycerol (n-C18:1) + Sn-Glycero-3-phosphoethanolamine  (cytosol)
   Genes: pldB

83. Lysophospholipase L2 (acyltransferase, 2-acyl-glycerophosphoglycerol, n-C18:1)
   2-Acyl-sn-glycero-3-phosphoglycerol (n-C18:1) + Phosphatidylglycerol (dioctadec-11-enoyl, n-C18:1) → Acyl phosphatidylglycerol (n-C18:1) + Glycerophosphoglycerol  (cytosol)
   Genes: pldB

84. Phosphatidylserine syntase (n-C18:1), EC 2.7.8.8
   CDP-1,2-dioctadec-11-enoylglycerol + L-Serine → CMP + H+ + Phosphatidylserine (dioctadec-11-enoyl, n-C18:1)  (cytosol)
   Genes: pssA

85. Phosphatidylserine decarboxylase (n-C18:1), EC 4.1.1.65
   H+ + Phosphatidylserine (dioctadec-11-enoyl, n-C18:1) → CO2 + Phosphatidylethanolamine (dioctadec-11-enoyl, n-C18:1)  (cytosol)
   Genes: psd

86. Cyclopropane fatty acid synthase (Phosphatidylethanolamine, n-C18:0), EC 2.1.1.79
   2 S-Adenosyl-L-methionine + Phosphatidylethanolamine (dioctadec-11-enoyl, n-C18:1) → 2 S-Adenosyl-L-homocysteine + Cyclopropane phosphatidylethanolamine (dioctadec-11,12-cyclo-anoyl, n-C18:0 cyclo) + 2 H+  (cytosol)
   Genes: cfa

87. Glycerol-3-phosphate acyltransferase (C12:0), EC 2.3.1.15
   Dodecanoyl-ACP (n-C12:0ACP) + Glycerol 3-phosphate → 1-dodecanoyl-sn-glycerol 3-phosphate + Acyl carrier protein  (cytosol)
   Genes: acpP and plsB

88. Glycerol-3-phosphate acyltransferase (C14:0), EC 2.3.1.15
   Glycerol 3-phosphate + Myristoyl-ACP (n-C14:0ACP) → 1-tetradecanoyl-sn-glycerol 3-phosphate + Acyl carrier protein  (cytosol)
   Genes: acpP and plsB

89. Glycerol-3-phosphate acyltransferase (C14:1), EC 2.3.1.15
   Glycerol 3-phosphate + Cis-tetradec-7-enoyl-[acyl-carrier protein] (n-C14:1) → 1-tetradec-7-enoyl-sn-glycerol 3-phosphate + Acyl carrier protein  (cytosol)
   Genes: acpP and plsB

90. Glycerol-3-phosphate acyltransferase (C16:0), EC 2.3.1.15
   Glycerol 3-phosphate + Palmitoyl-ACP (n-C16:0ACP) → 1-hexadecanoyl-sn-glycerol 3-phosphate + Acyl carrier protein  (cytosol)
   Genes: acpP and plsB

91. Glycerol-3-phosphate acyltransferase (C16:1), EC 2.3.1.15
   Glycerol 3-phosphate + Cis-hexadec-9-enoyl-[acyl-carrier protein] (n-C16:1) → 1-hexadec-9-enoyl-sn-glycerol 3-phosphate + Acyl carrier protein  (cytosol)
   Genes: acpP and plsB

92. Glycerol-3-phosphate acyltransferase (C18:0), EC 2.3.1.15
   Glycerol 3-phosphate + Octadecanoyl-ACP (n-C18:0ACP) → 1-octadecanoyl-sn-glycerol 3-phosphate + Acyl carrier protein  (cytosol)
   Genes: acpP and plsB

93. Glycerol-3-phosphate acyltransferase (C18:1), EC 2.3.1.15
   Glycerol 3-phosphate + Cis-octadec-11-enoyl-[acyl-carrier protein] (n-C18:1) → 1-octadec-11-enoyl-sn-glycerol 3-phosphate + Acyl carrier protein  (cytosol)
   Genes: acpP and plsB

94. Phosphatidylserine syntase (n-C14:0)
   CDP-1,2-ditetradecanoylglycerol + L-Serine → CMP + H+ + Phosphatidylserine (ditetradecanoyl, n-C14:0)  (cytosol)
   Genes: pssA

95. Phosphatidylserine decarboxylase (n-C14:0)
   H+ + Phosphatidylserine (ditetradecanoyl, n-C14:0) → CO2 + Phosphatidylethanolamine (ditetradecanoyl, n-C14:0)  (cytosol)
   Genes: psd

96. Lysophospholipase L2 (acyltransferase, 2-acyl-glycerophosphoglycerol, n-C12:0)
   2-Acyl-sn-glycero-3-phosphoglycerol (n-C12:0) + Phosphatidylglycerol (didodecanoyl, n-C12:0) → Acyl phosphatidylglycerol (n-C12:0) + Glycerophosphoglycerol  (cytosol)
   Genes: pldB

97. Phosphatidylserine syntase (n-C12:0), EC 2.7.8.8
   CDP-1,2-didodecanoylglycerol + L-Serine → CMP + H+ + Phosphatidylserine (didodecanoyl, n-C12:0)  (cytosol)
   Genes: pssA

98. Phosphatidylserine decarboxylase (n-C12:0), EC 4.1.1.65
   H+ + Phosphatidylserine (didodecanoyl, n-C12:0) → CO2 + Phosphatidylethanolamine (didodecanoyl, n-C12:0)  (cytosol)
   Genes: psd

99. Acylphosphatase (C12:0)
   Dodecanoly-phosphate (n-C12:0) + H2O → Dodecanoate (n-C12:0) + 2 H+ + Phosphate  (cytosol)
   Genes: yccX

100. 2-acyl-glycerophospho-ethanolamine acyltransferase (n-C12:0)
   2-Acyl-sn-glycero-3-phosphoethanolamine (n-C12:0) + ATP + Dodecanoate (n-C12:0) → AMP + Phosphatidylethanolamine (didodecanoyl, n-C12:0) + Diphosphate  (cytosol)
   Genes: aas

101. 2-acyl-glycerophospho-glycerol acyltransferase (n-C12:0)
   2-Acyl-sn-glycero-3-phosphoglycerol (n-C12:0) + ATP + Dodecanoate (n-C12:0) → AMP + Phosphatidylglycerol (didodecanoyl, n-C12:0) + Diphosphate  (cytosol)
   Genes: aas

102. Acyl-(acyl carrier protein):phosphate acyltransferase (C14:0)
   H+ + Myristoyl-ACP (n-C14:0ACP) + Phosphate → Acyl carrier protein + Tetradecanoyl-phosphate (n-C14:0)  (cytosol)
   Genes: acpP and plsX

103. Acylphosphatase (C14:0)
   H2O + Tetradecanoyl-phosphate (n-C14:0) → 2 H+ + Phosphate + Tetradecanoate (n-C14:0)  (cytosol)
   Genes: yccX

104. 2-acyl-glycerophospho-ethanolamine acyltransferase (n-C14:0)
   2-Acyl-sn-glycero-3-phosphoethanolamine (n-C14:0) + ATP + Tetradecanoate (n-C14:0) → AMP + Phosphatidylethanolamine (ditetradecanoyl, n-C14:0) + Diphosphate  (cytosol)
   Genes: aas

105. 2-acyl-glycerophospho-glycerol acyltransferase (n-C14:0)
   2-Acyl-sn-glycero-3-phosphoglycerol (n-C14:0) + ATP + Tetradecanoate (n-C14:0) → AMP + Phosphatidylglycerol (ditetradecanoyl, n-C14:0) + Diphosphate  (cytosol)
   Genes: aas

106. Acyl-(acyl carrier protein):phosphate acyltransferase (C14:1)
   H+ + Phosphate + Cis-tetradec-7-enoyl-[acyl-carrier protein] (n-C14:1) → Acyl carrier protein + Tetradecanoyl-phosphate (n-C14:1)  (cytosol)
   Genes: acpP and plsX

107. Acylphosphatase (C14:1)
   H2O + Tetradecanoyl-phosphate (n-C14:1) → 2 H+ + Phosphate + Tetradecenoate (n-C14:1)  (cytosol)
   Genes: yccX

108. 2-acyl-glycerophospho-ethanolamine acyltransferase (n-C14:1)
   2-Acyl-sn-glycero-3-phosphoethanolamine (n-C14:1) + ATP + Tetradecenoate (n-C14:1) → AMP + Phosphatidylethanolamine (ditetradec-7-enoyl, n-C14:1) + Diphosphate  (cytosol)
   Genes: aas

109. 2-acyl-glycerophospho-glycerol acyltransferase (n-C14:1)
   2-Acyl-sn-glycero-3-phosphoglycerol (n-C14:1) + ATP + Tetradecenoate (n-C14:1) → AMP + Phosphatidylglycerol (ditetradec-7-enoyl, n-C14:1) + Diphosphate  (cytosol)
   Genes: aas

110. Acyl-(acyl carrier protein):phosphate acyltransferase (C16:0)
   H+ + Palmitoyl-ACP (n-C16:0ACP) + Phosphate → Acyl carrier protein + Hexadecanoyl-phosphate (n-C16:0)  (cytosol)
   Genes: acpP and plsX

111. Acylphosphatase (C16:0)
   H2O + Hexadecanoyl-phosphate (n-C16:0) → 2 H+ + Hexadecanoate (n-C16:0) + Phosphate  (cytosol)
   Genes: yccX

112. 2-acyl-glycerophospho-ethanolamine acyltransferase (n-C16:0), EC 2.3.1.40
   2-Acyl-sn-glycero-3-phosphoethanolamine (n-C16:0) + ATP + Hexadecanoate (n-C16:0) → AMP + Phosphatidylethanolamine (dihexadecanoyl, n-C16:0) + Diphosphate  (cytosol)
   Genes: aas

113. 2-acyl-glycerophospho-glycerol acyltransferase (n-C16:0)
   2-Acyl-sn-glycero-3-phosphoglycerol (n-C16:0) + ATP + Hexadecanoate (n-C16:0) → AMP + Phosphatidylglycerol (dihexadecanoyl, n-C16:0) + Diphosphate  (cytosol)
   Genes: aas

114. Acyl-(acyl carrier protein):phosphate acyltransferase (C16:1)
   H+ + Cis-hexadec-9-enoyl-[acyl-carrier protein] (n-C16:1) + Phosphate → Acyl carrier protein + Hexadecanoyl-phosphate (n-C16:1)  (cytosol)
   Genes: acpP and plsX

115. Acylphosphatase (C16:1)
   H2O + Hexadecanoyl-phosphate (n-C16:1) → 2 H+ + Hexadecenoate (n-C16:1) + Phosphate  (cytosol)
   Genes: yccX

116. 2-acyl-glycerophospho-ethanolamine acyltransferase (n-C16:1)
   2-Acyl-sn-glycero-3-phosphoethanolamine (n-C16:1) + ATP + Hexadecenoate (n-C16:1) → AMP + Phosphatidylethanolamine (dihexadec-9enoyl, n-C16:1) + Diphosphate  (cytosol)
   Genes: aas

117. 2-acyl-glycerophospho-glycerol acyltransferase (n-C16:1)
   2-Acyl-sn-glycero-3-phosphoglycerol (n-C16:1) + ATP + Hexadecenoate (n-C16:1) → AMP + Phosphatidylglycerol (dihexadec-9-enoyl, n-C16:1) + Diphosphate  (cytosol)
   Genes: aas

118. Acyl-(acyl carrier protein):phosphate acyltransferase (C18:0)
   H+ + Octadecanoyl-ACP (n-C18:0ACP) + Phosphate → Acyl carrier protein + Octadecanoyl-phosphate (n-C18:0)  (cytosol)
   Genes: acpP and plsX

119. Acylphosphatase (C18:0)
   H2O + Octadecanoyl-phosphate (n-C18:0) → 2 H+ + Octadecanoate (n-C18:0) + Phosphate  (cytosol)
   Genes: yccX

120. 2-acyl-glycerophospho-ethanolamine acyltransferase (n-C18:0), EC 2.3.1.40
   2-Acyl-sn-glycero-3-phosphoethanolamine (n-C18:0) + ATP + Octadecanoate (n-C18:0) → AMP + Phosphatidylethanolamine (dioctadecanoyl, n-C18:0) + Diphosphate  (cytosol)
   Genes: aas

121. 2-acyl-glycerophospho-glycerol acyltransferase (n-C18:0)
   2-Acyl-sn-glycero-3-phosphoglycerol (n-C18:0) + ATP + Octadecanoate (n-C18:0) → AMP + Phosphatidylglycerol (dioctadecanoyl, n-C18:0) + Diphosphate  (cytosol)
   Genes: aas

122. Acyl-(acyl carrier protein):phosphate acyltransferase (C18:1)
   H+ + Cis-octadec-11-enoyl-[acyl-carrier protein] (n-C18:1) + Phosphate → Acyl carrier protein + Octadecanoyl-phosphate (n-C18:1)  (cytosol)
   Genes: acpP and plsX

123. Acylphosphatase (C18:1)
   H2O + Octadecanoyl-phosphate (n-C18:1) → 2 H+ + Octadecenoate (n-C18:1) + Phosphate  (cytosol)
   Genes: yccX

124. 2-acyl-glycerophospho-ethanolamine acyltransferase (n-C18:1)
   2-Acyl-sn-glycero-3-phosphoethanolamine (n-C18:1) + ATP + Octadecenoate (n-C18:1) → AMP + Phosphatidylethanolamine (dioctadec-11-enoyl, n-C18:1) + Diphosphate  (cytosol)
   Genes: aas